Metabolic pathways - Amphimedon queenslandica (sponge) (part 5 of 8)
KEGG pathway aqu01100
Organism: Amphimedon queenslandica (sponge) (Eukaryotes > Animals > other Metazoa > Poriferans)
The steps and any description are KEGG's general ones. This genome's genes are matched to them by orthology.

## Further reactions
  (GalNAc)2 (GlcA)1 (LIdoA)1 (S)3 <=> (GalNAc)2 (GlcA)1 (LIdoA)1 (S)2. G13041 + H2O <=> G13042 + Sulfate (R07821, EC 3.1.6.13). Catalysed by iduronate 2-sulfatase: 100632261, 100634409, 100635941, 100636070, 100637425, 100637941, 100638175, 100638304, 105312205, 109584014, 109584015, 109587233.
  (GalNAc)2 (GlcA)1 (S)2 <=> (GalNAc)2 (GlcA)1 (S)1. G12336 + H2O <=> G13043 + Sulfate (R07823, EC 3.1.6.12). Catalysed by arylsulfatase B: 100632436, 100632563, 100632818, 100632939, 100632944, 100633070, 100634880, 100635593, 100636537, 100638166, 100639099, 100640253, 100641487, 105312142, 109581016, 109583239.
  Spermine <=> 3-Aminopropanal. Spermine + Oxygen + H2O <=> Spermidine + 3-Aminopropanal + Hydrogen peroxide (R09076, EC 1.5.3.16). Catalysed by spermine oxidase: 105312559, 105316622; polyamine oxidase: 100636554, 105312612, 105314086, 105314087, 105314417, 105315072, 105315675.
  3-Aminopropanal <=> beta-Alanine. 3-Aminopropanal + NAD+ + H2O <=> beta-Alanine + NADH + H+ (R00904, EC 1.2.1.3). Catalysed by aldehyde dehydrogenase (NAD+): 100632196, 100635156, 100638181, 100641287, 105312369; aldehyde dehydrogenase family 7 member A1: 100634152, 100639963, 100640016.
  N-Acetyl-alpha-D-galactosamine 1-phosphate <=> UDP-N-acetyl-D-galactosamine. UTP + N-Acetyl-alpha-D-galactosamine 1-phosphate <=> Diphosphate + UDP-N-acetyl-D-galactosamine (R10183, EC 2.7.7.83). Catalysed by UDP-N-acetylglucosamine/UDP-N-acetylgalactosamine diphosphorylase: 105312538.
  Testosterone <=> Dihydrotestosterone. Dihydrotestosterone + NADP+ <=> Testosterone + NADPH + H+ (R02497, EC 1.3.1.22). Catalysed by 3-oxo-5-alpha-steroid 4-dehydrogenase 1: 100633807; 3-oxo-5-alpha-steroid 4-dehydrogenase 3 / polyprenol reductase: 105312044.
  Cortisol <=> Cortisone. Cortisol + NADP+ <=> Cortisone + NADPH + H+ (R02836, EC 1.1.1.146). Catalysed by corticosteroid 11-beta-dehydrogenase isozyme 1: 100631443.
  Glycerone <=> Glycerone phosphate. ATP + Glycerone <=> ADP + Glycerone phosphate (R01011, EC 2.7.1.29). Catalysed by triose/dihydroxyacetone kinase / FAD-AMP lyase (cyclizing): 100632756.
  Sulfate <=> Adenylyl sulfate. ATP + Sulfate <=> Diphosphate + Adenylyl sulfate (R00529, EC 2.7.7.4). Catalysed by 3'-phosphoadenosine 5'-phosphosulfate synthase: 100637112.
  Adenylyl sulfate <=> 3'-Phosphoadenylyl sulfate. ATP + Adenylyl sulfate <=> ADP + 3'-Phosphoadenylyl sulfate (R00509, EC 2.7.1.25). Catalysed by 3'-phosphoadenosine 5'-phosphosulfate synthase: 100637112.
  D-Galactose <=> alpha-D-Galactose (R10619, EC 5.1.3.3). Catalysed by aldose 1-epimerase: 100638723.
  2,5-Dioxopentanoate <=> 2-Oxoglutarate. 2,5-Dioxopentanoate + NADP+ + H2O <=> 2-Oxoglutarate + NADPH + H+ (R00264, EC 1.2.1.3). Catalysed by aldehyde dehydrogenase (NAD+): 100632196, 100635156, 100638181, 100641287, 105312369.
  Phenylpyruvate <=> L-Phenylalanine. L-Phenylalanine + 2-Oxoglutarate <=> Phenylpyruvate + L-Glutamate (R00694, EC 2.6.1.1, 2.6.1.5). Catalysed by tyrosine aminotransferase: 100635686; aspartate aminotransferase, cytoplasmic: 100631759, 100631884; aspartate aminotransferase, mitochondrial: 100637855, 100639495, 100642104.
  1D-myo-Inositol 1,3,4,6-tetrakisphosphate <=> 1D-myo-Inositol 1,3,4,5,6-pentakisphosphate. ATP + 1D-myo-Inositol 1,3,4,6-tetrakisphosphate <=> ADP + 1D-myo-Inositol 1,3,4,5,6-pentakisphosphate (R03478, EC 2.7.1.140). Catalysed by inositol-polyphosphate multikinase: 100639173, 109580284.
  L-Glutamate 5-semialdehyde <=> L-Glutamate. L-Glutamate 5-semialdehyde + NADP+ + H2O <=> L-Glutamate + NADPH + H+ (R13148, EC 1.2.1.88). Catalysed by 1-pyrroline-5-carboxylate dehydrogenase: 100641410.
  Betaine <=> N,N-Dimethylglycine. Betaine + L-Homocysteine <=> N,N-Dimethylglycine + L-Methionine (R02821, EC 2.1.1.5). Catalysed by betaine-homocysteine S-methyltransferase: 100638323, 100639967, 100640174, 100640299, 105315720.
  UDP-glucuronate <=> UDP-D-xylose. UDP-glucuronate <=> UDP-D-xylose + CO2 (R01384, EC 4.1.1.35). Catalysed by UDP-glucuronate decarboxylase: 100631630, 100639293.
  N-Acetyl-D-glucosamine <=> N-Acetyl-D-glucosamine 6-phosphate. ATP + N-Acetyl-D-glucosamine <=> ADP + N-Acetyl-D-glucosamine 6-phosphate (R01201, EC 2.7.1.59). Catalysed by N-acetylglucosamine kinase: 100634223, 100641870.
  O-Acetyl-L-serine + Hydrogen sulfide <=> L-Cysteine. O-Acetyl-L-serine + Hydrogen sulfide <=> L-Cysteine + Acetate (R00897, EC 2.5.1.47). Catalysed by cysteine synthase: 100634700.
  L-Ornithine <=> Putrescine. L-Ornithine <=> Putrescine + CO2 (R00670, EC 4.1.1.17). Catalysed by ornithine decarboxylase: 100635445, 100635571.
  N-Acylsphingosine <=> Glucosylceramide. UDP-glucose + N-Acylsphingosine <=> UDP + Glucosylceramide (R01497, EC 2.4.1.80). Catalysed by ceramide glucosyltransferase: 100631446.
  Betaine aldehyde <=> Betaine. Betaine aldehyde + NAD+ + H2O <=> Betaine + NADH + 2 H+ (R02565, EC 1.2.1.8). Catalysed by aldehyde dehydrogenase family 7 member A1: 100634152, 100639963, 100640016.
  Betaine aldehyde <=> Betaine. Betaine aldehyde + NADP+ + H2O <=> Betaine + NADPH + 2 H+ (R02566, EC 1.2.1.8). Catalysed by aldehyde dehydrogenase family 7 member A1: 100634152, 100639963, 100640016.
  Starch <=> D-Glucose 1-phosphate. Starch + Orthophosphate <=> Amylose + D-Glucose 1-phosphate (R02111, EC 2.4.1.1). Catalysed by glycogen phosphorylase: 100639983; glycogen debranching enzyme: 100641813.
  UDP-glucuronate <=> UDP-D-galacturonate (R01385, EC 5.1.3.6). Catalysed by UDP-glucuronate 4-epimerase: 100633562, 100639897, 109584177.
  Hexadecanoic acid <=> Palmitoyl-CoA. ATP + Hexadecanoic acid + CoA <=> AMP + Palmitoyl-CoA + Diphosphate (R01280, EC 6.2.1.3). Catalysed by long-chain-fatty-acid---CoA ligase: 100638909, 100639546, 100639924; long-chain-fatty-acid---CoA ligase: 100634504, 100635952, 100637975, 100640066, 100641439, 105313264.
  Ubiquinone + NADH + H+ => Ubiquinol + NAD+. Ubiquinone + NADH + H+ + 4 H+ <=> Ubiquinol + NAD+ + 4 H+ (R11945, EC 7.1.1.2). Catalysed by NADH-ubiquinone oxidoreductase chain 1: ND1 (4794361); NADH-ubiquinone oxidoreductase chain 2: ND2 (4794351); NADH-ubiquinone oxidoreductase chain 3: ND3 (4794358); NADH-ubiquinone oxidoreductase chain 4: ND4 (4794343); NADH-ubiquinone oxidoreductase chain 4L: ND4L (4794369); NADH-ubiquinone oxidoreductase chain 5: ND5 (4794342); NADH dehydrogenase (ubiquinone) Fe-S protein 1: 100631424, 100637374; NADH dehydrogenase (ubiquinone) Fe-S protein 2: 100641631; NADH dehydrogenase (ubiquinone) Fe-S protein 3: 100638009; NADH dehydrogenase (ubiquinone) Fe-S protein 7: 100640811; NADH dehydrogenase (ubiquinone) Fe-S protein 8: 100632381; NADH dehydrogenase (ubiquinone) flavoprotein 1: 100631530; NADH dehydrogenase (ubiquinone) flavoprotein 2: 105312058.
  Ubiquinone + Succinate <=> Ubiquinol + Fumarate (R13223, EC 1.3.5.1). Catalysed by succinate dehydrogenase (ubiquinone) flavoprotein subunit: 100632409; succinate dehydrogenase (ubiquinone) iron-sulfur subunit: 100632374.
  D-Ribose 5-phosphate <=> 5-Phospho-alpha-D-ribose 1-diphosphate. ATP + D-Ribose 5-phosphate <=> AMP + 5-Phospho-alpha-D-ribose 1-diphosphate (R01049, EC 2.7.6.1). Catalysed by ribose-phosphate pyrophosphokinase: 100636142.
  (Glc)3 (GlcNAc)2 (Man)9 (PP-Dol)1 + Protein asparagine <=> Dolichyl diphosphate + (Glc)3 (GlcNAc)2 (Man)9 (Asn)1. Protein asparagine + G00008 <=> Dolichyl diphosphate + G00009 (R05976, EC 2.4.99.18). Catalysed by dolichyl-diphosphooligosaccharide---protein glycosyltransferase: 100631704, 100640071; dolichyl-diphosphooligosaccharide---protein glycosyltransferase subunit 1 (ribophorin I): 100634256; dolichyl-diphosphooligosaccharide---protein glycosyltransferase subunit 2 (ribophorin II): 100636236; dolichyl-diphosphooligosaccharide---protein glycosyltransferase subunit DAD1/OST2: 100641079; dolichyl-diphosphooligosaccharide---protein glycosyltransferase subunit DDOST/WBP1: 100641744.
  ADP + Orthophosphate <=> ATP + H2O. ATP + H2O <=> ADP + Orthophosphate (R00086, EC 3.6.1.15, 3.6.1.5). Catalysed by apyrase: 100640703, 105313493; nucleoside-triphosphatase: 100636451.
  D-Ribose 5-phosphate + D-Glyceraldehyde 3-phosphate + L-Glutamine <=> Pyridoxal phosphate. D-Ribose 5-phosphate + D-Glyceraldehyde 3-phosphate + L-Glutamine <=> Pyridoxal phosphate + L-Glutamate + 3 H2O + Orthophosphate (R10089, EC 4.3.3.6). Catalysed by pyridoxal 5'-phosphate synthase pdxS subunit: 100632252, 100635319; pyridoxal 5'-phosphate synthase pdxT subunit: 100641418.
  Malonyl-[acyl-carrier protein] + Hexadecanoyl-[acp] <=> 3-Oxostearoyl-[acp]. Hexadecanoyl-[acp] + Malonyl-[acyl-carrier protein] <=> 3-Oxostearoyl-[acp] + Acyl-carrier protein + CO2 (R07762, EC 2.3.1.179, 2.3.1.199). Catalysed by 3-oxoacyl-[acyl-carrier-protein] synthase II: 100641241; elongation of very long chain fatty acids protein 6: 100631646, 100631897, 100633678.
  Hexadecanoic acid <=> Palmitoyl-CoA. Palmitoyl-CoA + H2O <=> CoA + Hexadecanoic acid (R01274, EC 3.1.2.2, 3.1.2.22). Catalysed by palmitoyl-protein thioesterase: 100637921, 100639292, 100640265, 100640738, 100640984, 100641740; acyl-coenzyme A thioesterase 7: 100635222.
  Palmitoyl-CoA + Retinol <=> CoA + Retinyl palmitate (R02367, EC 2.3.1.76). Catalysed by diacylglycerol O-acyltransferase 1: 100636603, 100637352, 100640646.
  Retinol <=> Retinal. Retinol + NAD+ <=> Retinal + NADH + H+ (R02124, EC 1.1.1.1, 1.1.1.105). Catalysed by S-(hydroxymethyl)glutathione dehydrogenase / alcohol dehydrogenase: 100641833; alcohol dehydrogenase, propanol-preferring: 100639365; all-trans-retinol dehydrogenase (NAD+): 100633883, 100636579, 100641367.
  Links Retinol and Retinyl ester. Acyl-CoA + Retinol <=> CoA + Retinyl ester (R02366, EC 2.3.1.76). Catalysed by diacylglycerol O-acyltransferase 1: 100636603, 100637352, 100640646.
  11-cis-Retinol <=> 11-cis-Retinyl palmitate. Palmitoyl-CoA + 11-cis-Retinol <=> CoA + 11-cis-Retinyl palmitate (R08381, EC 2.3.1.76). Catalysed by diacylglycerol O-acyltransferase 1: 100636603, 100637352, 100640646.
  Retinol <=> Retinal. Retinol + NADP+ <=> Retinal + NADPH + H+ (R08379, EC 1.1.1.300). Catalysed by dehydrogenase/reductase SDR family member 4: 100637653; retinol dehydrogenase 12: 100631596, 100631723, 100635074, 100637836, 100640577, 100641884, 105311857, 105313865; retinol dehydrogenase 13: 100641757.
  CoA <=> Acyl-carrier protein. CoA + Apo-[acyl-carrier protein] <=> Adenosine 3',5'-bisphosphate + Acyl-carrier protein (R01625, EC 2.7.8.-). Catalysed by 4'-phosphopantetheinyl transferase: 100632405.
  Acetyl-CoA <=> Malonyl-CoA. Malonyl-CoA <=> Acetyl-CoA + CO2 (R00233, EC 4.1.1.9). Catalysed by malonyl-CoA decarboxylase: 100632483.
  Malonyl-CoA <=> Very-long-chain 3-oxoacyl-CoA. Very-long-chain acyl-CoA + Malonyl-CoA <=> Very-long-chain 3-oxoacyl-CoA + CO2 + CoA (R10825, EC 2.3.1.199). Catalysed by elongation of very long chain fatty acids protein 6: 100631646, 100631897, 100633678; elongation of very long chain fatty acids protein 2: 100635150; elongation of very long chain fatty acids protein 4: 100638269.
  Acetoacetyl-CoA <=> Acetoacetate. ATP + Acetoacetate + CoA <=> AMP + Diphosphate + Acetoacetyl-CoA (R01357, EC 6.2.1.16). Catalysed by acetoacetyl-CoA synthetase: 100633333.
  Cholesterol <=> 7-Dehydrocholesterol. Cholesterol + Oxygen + NADH + H+ <=> 7-Dehydrocholesterol + NAD+ + 2 H2O (R11007, EC 1.14.19.21). Catalysed by cholesterol 7-desaturase: 100634894.
  Cholesterol <=> 7-Dehydrocholesterol. Cholesterol + Oxygen + NADPH + H+ <=> 7-Dehydrocholesterol + NADP+ + 2 H2O (R11008, EC 1.14.19.21). Catalysed by cholesterol 7-desaturase: 100634894.
  Episterol <=> 5,7,24(28)-Ergostatrienol. Episterol + 2 Ferrocytochrome b5 + Oxygen + 2 H+ <=> 5,7,24(28)-Ergostatrienol + 2 Ferricytochrome b5 + 2 H2O (R07505). Catalysed by Delta7-sterol 5-desaturase: 100635449.
  Carnosine <=> beta-Alanyl-N(pi)-methyl-L-histidine. S-Adenosyl-L-methionine + Carnosine <=> S-Adenosyl-L-homocysteine + beta-Alanyl-N(pi)-methyl-L-histidine (R02144, EC 2.1.1.22). Catalysed by carnosine N-methyltransferase: 100637183.
  3-Oxopropanoate <=> beta-Alanine. beta-Alanine + 2-Oxoglutarate <=> 3-Oxopropanoate + L-Glutamate (R00908, EC 2.6.1.19). Catalysed by 4-aminobutyrate aminotransferase / (S)-3-amino-2-methylpropionate transaminase: 100636151, 100637497, 100637622.
  Methylmalonate <=> (R)-Methylmalonyl-CoA. Methylmalonate + CoA + ATP <=> (R)-Methylmalonyl-CoA + AMP + Diphosphate (R03383, EC 6.2.1.-). Catalysed by malonyl-CoA/methylmalonyl-CoA synthetase: 100638565, 105315690.
  Propanoyl-CoA <=> 2-Methylacetoacetyl-CoA. Propanoyl-CoA + Acetyl-CoA <=> CoA + 2-Methylacetoacetyl-CoA (R00927, EC 2.3.1.16). Catalysed by acetyl-CoA acyltransferase 2: 100636926.
  Propanoyl-CoA <=> Enzyme N6-(S-propyldihydrolipoyl)lysine. Propanoyl-CoA + Enzyme N6-(dihydrolipoyl)lysine <=> CoA + Enzyme N6-(S-propyldihydrolipoyl)lysine (R10998, EC 2.3.1.168). Catalysed by 2-oxoisovalerate dehydrogenase E2 component (dihydrolipoyl transacylase): 105313169.
  L-Glutamate <=> L-Glutamine. L-Glutamine + H2O <=> L-Glutamate + Ammonia (R00256, EC 3.5.1.2, 6.3.5.5). Catalysed by glutaminase: 100639993; carbamoyl-phosphate synthase / aspartate carbamoyltransferase / dihydroorotase: 100635388.
  2-Oxoglutaramate <=> 2-Oxoglutarate. 2-Oxoglutaramate + H2O <=> 2-Oxoglutarate + Ammonia (R00269, EC 3.5.1.3). Catalysed by omega-amidase: 100634315.
  L-Glutamate <=> (S)-1-Pyrroline-5-carboxylate. (S)-1-Pyrroline-5-carboxylate + NAD+ + 2 H2O <=> L-Glutamate + NADH + H+ (R00707, EC 1.2.1.88). Catalysed by 1-pyrroline-5-carboxylate dehydrogenase: 100641410.
  2-Oxoglutarate <=> L-Glutamate. L-Glutamate + NAD+ + H2O <=> 2-Oxoglutarate + Ammonia + NADH + H+ (R00243, EC 1.4.1.3). Catalysed by glutamate dehydrogenase (NAD(P)+): 100635384.
  (4R)-4-Hydroxy-2-oxoglutarate <=> L-erythro-4-Hydroxyglutamate. L-erythro-4-Hydroxyglutamate + 2-Oxoglutarate <=> (4R)-4-Hydroxy-2-oxoglutarate + L-Glutamate (R05052, EC 2.6.1.1). Catalysed by aspartate aminotransferase, cytoplasmic: 100631759, 100631884; aspartate aminotransferase, mitochondrial: 100637855, 100639495, 100642104.
  L-erythro-4-Hydroxyglutamate <=> L-1-Pyrroline-3-hydroxy-5-carboxylate. L-1-Pyrroline-3-hydroxy-5-carboxylate + NAD+ + 2 H2O <=> L-erythro-4-Hydroxyglutamate + NADH + H+ (R04444, EC 1.2.1.88). Catalysed by 1-pyrroline-5-carboxylate dehydrogenase: 100641410.
  L-erythro-4-Hydroxyglutamate <=> L-1-Pyrroline-3-hydroxy-5-carboxylate. L-1-Pyrroline-3-hydroxy-5-carboxylate + NADP+ + 2 H2O <=> L-erythro-4-Hydroxyglutamate + NADPH + H+ (R04445, EC 1.2.1.88). Catalysed by 1-pyrroline-5-carboxylate dehydrogenase: 100641410.
  L-erythro-4-Hydroxyglutamate <=> L-4-Hydroxyglutamate semialdehyde. L-erythro-4-Hydroxyglutamate + NADH + H+ <=> L-4-Hydroxyglutamate semialdehyde + NAD+ + H2O (R05051, EC 1.2.1.88). Catalysed by 1-pyrroline-5-carboxylate dehydrogenase: 100641410.
  L-Serine + Glyoxylate <=> Glycine + Hydroxypyruvate. L-Serine + Pyruvate <=> Hydroxypyruvate + L-Alanine (R00585, EC 2.6.1.51). Catalysed by alanine-glyoxylate transaminase / serine-glyoxylate transaminase / serine-pyruvate transaminase: 100631517.
  Pyridoxine <=> Pyridoxine phosphate. ATP + Pyridoxine <=> ADP + Pyridoxine phosphate (R01909, EC 2.7.1.35). Catalysed by pyridoxine kinase: 100642002.
  Pyridoxine <=> Pyridoxine phosphate. Pyridoxine + Orthophosphate <=> Pyridoxine phosphate + H2O (R01911, EC 3.1.3.74). Catalysed by pyridoxal phosphate phosphatase PHOSPHO2: 105312510.
  Glycine <=> L-2-Amino-3-oxobutanoic acid. Acetyl-CoA + Glycine <=> CoA + L-2-Amino-3-oxobutanoic acid (R00371, EC 2.3.1.29). Catalysed by glycine C-acetyltransferase: 100638780.
  Glycine <=> L-Threonine. L-Threonine <=> Glycine + Acetaldehyde (R00751, EC 4.1.2.48). Catalysed by threonine aldolase: 100640660.
  L-Threonine <=> L-2-Amino-3-oxobutanoic acid. L-Threonine + NAD+ <=> L-2-Amino-3-oxobutanoic acid + NADH + H+ (R01465, EC 1.1.1.103). Catalysed by threonine 3-dehydrogenase: 100637742.
  D-Aspartate <=> Oxaloacetate. D-Aspartate + H2O + Oxygen <=> Oxaloacetate + Ammonia + Hydrogen peroxide (R00359, EC 1.4.3.1). Catalysed by D-aspartate oxidase: 100633171, 100642089, 105314760, 105314761.
  Acetate <=> Acetyl adenylate. ATP + Acetate <=> Diphosphate + Acetyl adenylate (R00316, EC 6.2.1.1). Catalysed by acetyl-CoA synthetase: 100632115, 100639483.
  Acetyl adenylate <=> Acetyl-CoA. Acetyl adenylate + CoA <=> AMP + Acetyl-CoA (R00236, EC 6.2.1.1). Catalysed by acetyl-CoA synthetase: 100632115, 100639483.
  Acetaldehyde <=> Acetate. Acetaldehyde + NAD+ + H2O <=> Acetate + NADH + H+ (R00710, EC 1.2.1.3). Catalysed by aldehyde dehydrogenase (NAD+): 100632196, 100635156, 100638181, 100641287, 105312369; aldehyde dehydrogenase family 7 member A1: 100634152, 100639963, 100640016.
  Pyruvate <=> (R)-Lactate. (R)-Lactate + 2 Ferricytochrome c <=> Pyruvate + 2 Ferrocytochrome c + 2 H+ (R00197, EC 1.1.2.4). Catalysed by D-lactate dehydrogenase (cytochrome): 100641603.
  Pyruvate <=> Acetyl-CoA. Pyruvate + CoA + NAD+ <=> Acetyl-CoA + CO2 + NADH + H+ (R00209, EC 1.2.1.104). Catalysed by pyruvate dehydrogenase E1 component subunit alpha: 100631462; pyruvate dehydrogenase E1 component subunit beta: 100631470; dihydrolipoyl dehydrogenase: 100640270; pyruvate dehydrogenase E2 component (dihydrolipoyllysine-residue acetyltransferase): 100634474.
  Pyruvate <=> L-Cysteine. L-Cysteine + H2O <=> Hydrogen sulfide + Pyruvate + Ammonia (R00782, EC 4.4.1.1, 4.4.1.13, 4.4.1.28). Catalysed by kynurenine---oxoglutarate transaminase / cysteine-S-conjugate beta-lyase / glutamine---phenylpyruvate transaminase: 100641141; cystathionine gamma-lyase: 100634445, 100634864; L-cysteine desulfhydrase: 100634704, 100642116, 105315073.
  L-Cystine <=> Thiocysteine. L-Cystine + H2O <=> Pyruvate + Ammonia + Thiocysteine (R02408, EC 4.4.1.1, 4.4.1.13). Catalysed by kynurenine---oxoglutarate transaminase / cysteine-S-conjugate beta-lyase / glutamine---phenylpyruvate transaminase: 100641141; cystathionine gamma-lyase: 100634445, 100634864.
  L-Cysteate <=> 3-Sulfopyruvate. L-Cysteate + 2-Oxoglutarate <=> 3-Sulfopyruvate + L-Glutamate (R02433, EC 2.6.1.1). Catalysed by aspartate aminotransferase, cytoplasmic: 100631759, 100631884; aspartate aminotransferase, mitochondrial: 100637855, 100639495, 100642104.
  Pyruvate <=> Mercaptopyruvate. Mercaptopyruvate + Thioredoxin <=> Hydrogen sulfide + Pyruvate + Thioredoxin disulfide (R03105, EC 2.8.1.2). Catalysed by thiosulfate/3-mercaptopyruvate sulfurtransferase: 100633040, 100640049, 105314270.
  D-Cysteine <=> Pyruvate. D-Cysteine + H2O <=> Hydrogen sulfide + Ammonia + Pyruvate (R01874, EC 4.4.1.15). Catalysed by D-cysteine desulfhydrase: 100641112, 100641364, 100641492.
  3-Sulfinylpyruvate <=> 3-Sulfino-L-alanine. 3-Sulfino-L-alanine + 2-Oxoglutarate <=> 3-Sulfinylpyruvate + L-Glutamate (R02619, EC 2.6.1.1). Catalysed by aspartate aminotransferase, cytoplasmic: 100631759, 100631884; aspartate aminotransferase, mitochondrial: 100637855, 100639495, 100642104.
  3-Sulfino-L-alanine <=> L-Cysteine. L-Cysteine + Oxygen <=> 3-Sulfino-L-alanine (R00893, EC 1.13.11.20). Catalysed by cysteine dioxygenase: 100637150.
  L-Cysteine + [Enzyme]-cysteine <=> [Enzyme]-S-sulfanylcysteine. [Enzyme]-cysteine + L-Cysteine <=> [Enzyme]-S-sulfanylcysteine + L-Alanine (R07460, EC 2.8.1.7). Catalysed by cysteine desulfurase: 100640654.
  3-Sulfino-L-alanine <=> Hypotaurine. 3-Sulfino-L-alanine <=> Hypotaurine + CO2 (R02466, EC 4.1.1.15). Catalysed by glutamate decarboxylase: 109586200.
  Taurine <=> L-Cysteate. L-Cysteate <=> Taurine + CO2 (R01682, EC 4.1.1.15). Catalysed by glutamate decarboxylase: 109586200.
  Mercaptopyruvate <=> L-Cysteine. L-Cysteine + 2-Oxoglutarate <=> Mercaptopyruvate + Glutamate (R00896, EC 2.6.1.1). Catalysed by aspartate aminotransferase, cytoplasmic: 100631759, 100631884; aspartate aminotransferase, mitochondrial: 100637855, 100639495, 100642104.
  Phosphoenolpyruvate <=> Pyruvate. Nucleoside triphosphate + Pyruvate <=> NDP + Phosphoenolpyruvate (R02320, EC 2.7.1.40). Catalysed by pyruvate kinase: 100632648, 100633847, 100639129.
  2-Oxoglutarate <=> Succinyl-CoA. 2-Oxoglutarate + CoA + NAD+ <=> Succinyl-CoA + CO2 + NADH + H+ (R08549, EC 1.2.1.105). Catalysed by 2-oxoglutarate dehydrogenase E1 component: 100637224; dihydrolipoyl dehydrogenase: 100640270; 2-oxoglutarate dehydrogenase E2 component (dihydrolipoamide succinyltransferase): 100633634, 100633762.
  D-Glutamate <=> D-Glutamine. D-Glutamine + H2O <=> D-Glutamate + Ammonia (R01579, EC 3.5.1.2). Catalysed by glutaminase: 100639993.
  D-Glutamate <=> 5-Oxo-D-proline. D-Glutamate <=> 5-Oxo-D-proline + H2O (R01583, EC 4.2.1.48). Catalysed by D-glutamate cyclase: 100637788.
  trans,trans-Farnesyl diphosphate <=> Squalene. 2 trans,trans-Farnesyl diphosphate + NADPH + H+ <=> Squalene + 2 Diphosphate + NADP+ (R06223, EC 2.5.1.21). Catalysed by farnesyl-diphosphate farnesyltransferase: 100641044.
  Lanosterol <=> 4,4-Dimethyl-5alpha-cholesta-8,14,24-trien-3beta-ol. Lanosterol + 6 Reduced ferredoxin + 6 H+ + 3 Oxygen <=> 4,4-Dimethyl-5alpha-cholesta-8,14,24-trien-3beta-ol + Formate + 6 Oxidized ferredoxin + 4 H2O (R12323, EC 1.14.15.36). Catalysed by sterol 14alpha-demethylase: 100636481.
  2-Methylpropanoyl-CoA <=> 2-Methylprop-2-enoyl-CoA. 2-Methylpropanoyl-CoA + Acceptor <=> 2-Methylprop-2-enoyl-CoA + Reduced acceptor (R02661, EC 1.3.8.5, 1.3.8.7, 1.3.99.-). Catalysed by acyl-CoA dehydrogenase: 100634812; short-chain 2-methylacyl-CoA dehydrogenase: 100640316; isobutyryl-CoA dehydrogenase: 100635258.
  2-Methylprop-2-enoyl-CoA <=> (S)-3-Hydroxyisobutyryl-CoA. 2-Methylprop-2-enoyl-CoA + H2O <=> (S)-3-Hydroxyisobutyryl-CoA (R04224, EC 4.2.1.17). Catalysed by enoyl-CoA hydratase: 100633933; enoyl-CoA hydratase / long-chain 3-hydroxyacyl-CoA dehydrogenase: 100631983.
  (S)-3-Hydroxyisobutyryl-CoA <=> (S)-3-Hydroxyisobutyrate. (S)-3-Hydroxyisobutyryl-CoA + H2O <=> CoA + (S)-3-Hydroxyisobutyrate (R05064, EC 3.1.2.4). Catalysed by 3-hydroxyisobutyryl-CoA hydrolase: 100633036, 100641036.
  (S)-3-Hydroxyisobutyrate <=> (S)-Methylmalonate semialdehyde. (S)-3-Hydroxyisobutyrate + NAD+ <=> (S)-Methylmalonate semialdehyde + NADH + H+ (R05066, EC 1.1.1.31). Catalysed by 3-hydroxyisobutyrate dehydrogenase: 100640292.
  (S)-Methylmalonate semialdehyde <=> Propanoyl-CoA. (S)-Methylmalonate semialdehyde + CoA + NAD+ <=> Propanoyl-CoA + CO2 + NADH + H+ (R00935, EC 1.2.1.27). Catalysed by malonate-semialdehyde dehydrogenase (acetylating) / methylmalonate-semialdehyde dehydrogenase: 100634151.
  (S)-Methylmalonate semialdehyde <=> Methylmalonate. (S)-Methylmalonate semialdehyde + NAD+ + H2O <=> Methylmalonate + NADH + H+ (R03869, EC 1.2.1.3). Catalysed by aldehyde dehydrogenase (NAD+): 100632196, 100635156, 100638181, 100641287, 105312369; aldehyde dehydrogenase family 7 member A1: 100634152, 100639963, 100640016.
  (S)-Methylmalonate semialdehyde <=> L-3-Aminoisobutanoate. L-3-Aminoisobutanoate + 2-Oxoglutarate <=> (S)-Methylmalonate semialdehyde + L-Glutamate (R04188, EC 2.6.1.22). Catalysed by 4-aminobutyrate aminotransferase / (S)-3-amino-2-methylpropionate transaminase: 100636151, 100637497, 100637622.
  2-Methylpropanoyl-CoA <=> [Dihydrolipoyllysine-residue (2-methylpropanoyl)transferase] S-(2-methylpropanoyl)dihydrolipoyllysine. 2-Methylpropanoyl-CoA + Enzyme N6-(dihydrolipoyl)lysine <=> CoA + [Dihydrolipoyllysine-residue (2-methylpropanoyl)transferase] S-(2-methylpropanoyl)dihydrolipoyllysine (R02662, EC 2.3.1.168). Catalysed by 2-oxoisovalerate dehydrogenase E2 component (dihydrolipoyl transacylase): 105313169.
  (9Z,12Z,15Z)-Octadecatrienoic acid <=> Phosphatidylcholine. Phosphatidylcholine + H2O <=> 1-Acyl-sn-glycero-3-phosphocholine + (9Z,12Z,15Z)-Octadecatrienoic acid (R07859, EC 3.1.1.4). Catalysed by phospholipase B1, membrane-associated: 100633874, 105312064.
  Phosphatidylcholine <=> Phosphatidate. Phosphatidylcholine + H2O <=> Phosphatidate + Choline (R01310, EC 3.1.4.4). Catalysed by phospholipase D1/2: 100631828, 100642020; phospholipase D3/4: 100632414.
  3-Fumarylpyruvate <=> Fumarate + Pyruvate. 3-Fumarylpyruvate + H2O <=> Fumarate + Pyruvate (R01085, EC 3.7.1.5). Catalysed by acylpyruvate hydrolase: 100634473.
  L-Phenylalanine <=> L-Tyrosine. Tetrahydrobiopterin + L-Phenylalanine + Oxygen <=> Dihydrobiopterin + L-Tyrosine + H2O (R01795, EC 1.14.16.1). Catalysed by phenylalanine-4-hydroxylase: 100631768, 100636140.
  Mandelonitrile <=> Prunasin. Prunasin + H2O <=> Mandelonitrile + D-Glucose (R02558, EC 3.2.1.21). Catalysed by beta-glucosidase: 100635636, 100638070, 100642018, 105316759.
  Prunasin <=> Amygdalin. Prunasin + D-Glucose <=> Amygdalin + H2O (R02985, EC 3.2.1.21). Catalysed by beta-glucosidase: 100635636, 100638070, 100642018, 105316759.
  Caffeate <=> Caffeoyl-CoA. ATP + Caffeate + CoA <=> AMP + Diphosphate + Caffeoyl-CoA (R01943, EC 6.2.1.12). Catalysed by 4-coumarate--CoA ligase: 100635352.
  Quercetin <=> Isoquercitrin. Isoquercitrin + H2O <=> Quercetin + beta-D-Glucose (R13065, EC 3.2.1.21). Catalysed by beta-glucosidase: 100635636, 100638070, 100642018, 105316759.
  Ferulate <=> Feruloyl-CoA. ATP + Ferulate + CoA <=> AMP + Diphosphate + Feruloyl-CoA (R02194, EC 6.2.1.12). Catalysed by 4-coumarate--CoA ligase: 100635352.
  Sinapate <=> Sinapoyl-CoA. ATP + Sinapate + CoA <=> AMP + Diphosphate + Sinapoyl-CoA (R02221, EC 6.2.1.12). Catalysed by 4-coumarate--CoA ligase: 100635352.
  5-Hydroxyferulic acid <=> 5-Hydroxyferuloyl-CoA. 5-Hydroxyferulic acid + CoA + ATP <=> 5-Hydroxyferuloyl-CoA + AMP + Diphosphate (R06583, EC 6.2.1.12). Catalysed by 4-coumarate--CoA ligase: 100635352.
  4-Coumaryl alcohol <=> p-Hydroxyphenyl lignin (R04007, EC 1.11.1.7). Catalysed by peroxiredoxin 6: 100631830.
  Coniferyl alcohol <=> Guaiacyl lignin (R02596, EC 1.11.1.7). Catalysed by peroxiredoxin 6: 100631830.
  Sinapyl alcohol <=> Syringyl lignin (R03919, EC 1.11.1.7). Catalysed by peroxiredoxin 6: 100631830.
  2,3-Bisphospho-D-glycerate <=> 2-Phospho-D-glycerate. 2,3-Bisphospho-D-glycerate + H2O <=> 2-Phospho-D-glycerate + Orthophosphate (R09532, EC 3.1.3.80). Catalysed by multiple inositol-polyphosphate phosphatase / 2,3-bisphosphoglycerate 3-phosphatase: 109582726.
  GMP <=> GDP. GDP + H2O <=> GMP + Orthophosphate (R00328, EC 3.6.1.5, 3.6.1.6). Catalysed by apyrase: 100640703, 105313493; soluble calcium-activated nucleotidase 1: 100640578.
  GDP <=> GTP. GTP + H2O <=> GDP + Orthophosphate (R00335, EC 3.6.1.5). Catalysed by apyrase: 100640703, 105313493.
  Guanosine 3'-diphosphate 5'-triphosphate <=> Guanosine 3',5'-bis(diphosphate). Guanosine 3'-diphosphate 5'-triphosphate + H2O <=> Guanosine 3',5'-bis(diphosphate) + Orthophosphate (R03409, EC 3.6.1.11). Catalysed by exopolyphosphatase: 100633709.
  Guanosine 3',5'-bis(diphosphate) <=> GDP. Guanosine 3',5'-bis(diphosphate) + H2O <=> GDP + Diphosphate (R00336, EC 3.1.7.2). Catalysed by guanosine-3',5'-bis(diphosphate) 3'-pyrophosphohydrolase: 100637024.
  GDP <=> GTP. GTP + Pyruvate <=> GDP + Phosphoenolpyruvate (R00430, EC 2.7.1.40). Catalysed by pyruvate kinase: 100632648, 100633847, 100639129.
  GTP <=> 3',5'-Cyclic GMP. GTP <=> 3',5'-Cyclic GMP + Diphosphate (R00434, EC 4.6.1.1, 4.6.1.2). Catalysed by guanylate cyclase, other: 100633683; adenylate cyclase 2: 100636322, 100636336; adenylate cyclase 8: 100637659; adenylate cyclase 9: 100641421; adenylate cyclase 10: 100636693; guanylate cyclase soluble subunit beta: 100633664; atrial natriuretic peptide receptor 1: 100636320.
  3',5'-Cyclic GMP <=> GMP. 3',5'-Cyclic GMP + H2O <=> GMP (R01234, EC 3.1.4.17, 3.1.4.35). Catalysed by calcium/calmodulin-dependent 3',5'-cyclic nucleotide phosphodiesterase: 100631409; retinal rod rhodopsin-sensitive cGMP 3',5'-cyclic phosphodiesterase subunit delta: 100634353; high affinity cGMP-specific 3',5'-cyclic phosphodiesterase 9: 100635061; cGMP-specific 3',5'-cyclic phosphodiesterase, invertebrate: 100640664; cGMP-dependent 3',5'-cyclic phosphodiesterase: 100638945; cGMP-inhibited 3',5'-cyclic phosphodiesterase A: 100631687.
  Guanine <=> GMP. GMP + Diphosphate <=> Guanine + 5-Phospho-alpha-D-ribose 1-diphosphate (R01229, EC 2.4.2.8). Catalysed by hypoxanthine phosphoribosyltransferase: 100637368.
  Xanthine <=> Xanthosine 5'-phosphate. Xanthosine 5'-phosphate + Diphosphate <=> Xanthine + 5-Phospho-alpha-D-ribose 1-diphosphate (R02142, EC 2.4.2.8). Catalysed by hypoxanthine phosphoribosyltransferase: 100637368.
  Xanthosine 5'-phosphate <=> Xanthosine. Xanthosine 5'-phosphate + H2O <=> Xanthosine + Orthophosphate (R02719, EC 3.1.3.5). Catalysed by 5'-nucleotidase: 100632230, 100637977, 100642075.
  Xanthosine <=> Xanthine. Xanthosine + Orthophosphate <=> Xanthine + alpha-D-Ribose 1-phosphate (R02297, EC 2.4.2.1). Catalysed by purine-nucleoside phosphorylase: 100635928, 100636351, 100641067, 109580769.
  1,7-Dimethylxanthine <=> 1,7-Dimethyluric acid. 1,7-Dimethylxanthine + Oxygen + H2O <=> 1,7-Dimethyluric acid + Hydrogen peroxide (R07977, EC 1.17.3.2). Catalysed by xanthine dehydrogenase/oxidase: 100631413, 100631668, 100631741, 100632280, 100636568, 100638049, 100639167, 100640399.
  dGTP <=> dGMP. dGTP + H2O <=> dGMP + Diphosphate (R01855, EC 3.6.1.-). Catalysed by XTP/dITP diphosphohydrolase: 100632437, 100637692.
  Deoxyguanosine <=> dGMP. ATP + Deoxyguanosine <=> ADP + dGMP (R01967, EC 2.7.1.113). Catalysed by deoxycitidine/deoxyadenosine/deoxyguanosine kinase: 100634027.
  Deoxyguanosine <=> dGMP. dGMP + H2O <=> Deoxyguanosine + Orthophosphate (R01968, EC 3.1.3.5, 3.1.3.89). Catalysed by 5'-nucleotidase: 100632230, 100637977, 100642075; 5'-deoxynucleotidase: 100631788.
  Deoxyguanosine <=> Guanine. Deoxyguanosine + Orthophosphate <=> Guanine + 2-Deoxy-D-ribose 1-phosphate (R01969, EC 2.4.2.1). Catalysed by purine-nucleoside phosphorylase: 100635928, 100636351, 100641067, 109580769.
  Dihydrofolate <=> Folate. Dihydrofolate + NAD+ <=> Folate + NADH + H+ (R02235, EC 1.5.1.3). Catalysed by dihydrofolate reductase: 105312241.
  Folate <=> Tetrahydrofolate. Tetrahydrofolate + 2 NAD+ <=> Folate + 2 NADH + 2 H+ (R00937, EC 1.5.1.3). Catalysed by dihydrofolate reductase: 105312241.
  Tetrahydrofolate <=> 10-Formyltetrahydrofolate. 10-Formyltetrahydrofolate + NADP+ + H2O <=> Tetrahydrofolate + CO2 + NADPH + H+ (R00941, EC 1.5.1.6). Catalysed by formyltetrahydrofolate dehydrogenase: 100636359.
  5,10-Methylenetetrahydrofolate <=> 5-Methyltetrahydrofolate. 5-Methyltetrahydrofolate + NADP+ <=> 5,10-Methylenetetrahydrofolate + NADPH + H+ (R01224, EC 1.5.1.53). Catalysed by methylenetetrahydrofolate reductase (NADPH): 100636961.
  Tetrahydrofolate <=> Folinic acid. Folinic acid + L-Glutamate <=> Tetrahydrofolate + N-Formyl-L-glutamate (R03189, EC 2.1.2.5). Catalysed by glutamate formiminotransferase / formiminotetrahydrofolate cyclodeaminase: 100642146.
  Folinic acid <=> 5,10-Methenyltetrahydrofolate. ATP + Folinic acid + H+ <=> ADP + Orthophosphate + 5,10-Methenyltetrahydrofolate (R02301, EC 6.3.3.2). Catalysed by 5-formyltetrahydrofolate cyclo-ligase: 100640115, 105312700.
  5,10-Methenyltetrahydrofolate <=> 5-Formiminotetrahydrofolate. 5-Formiminotetrahydrofolate + H+ <=> 5,10-Methenyltetrahydrofolate + Ammonia (R02302, EC 4.3.1.4). Catalysed by glutamate formiminotransferase / formiminotetrahydrofolate cyclodeaminase: 100642146.
  Folate <=> Tetrahydrofolate. Tetrahydrofolate + 2 NADP+ <=> Folate + 2 NADPH + 2 H+ (R00940, EC 1.5.1.3). Catalysed by dihydrofolate reductase: 105312241.
  Dihydrofolate <=> Folate. Dihydrofolate + NADP+ <=> Folate + NADPH + H+ (R02236, EC 1.5.1.3). Catalysed by dihydrofolate reductase: 105312241.
  Methanethiol <=> Hydrogen sulfide. Methanethiol + Oxygen + H2O <=> Hydrogen sulfide + Formaldehyde + Hydrogen peroxide (R01851, EC 1.8.3.4). Catalysed by methanethiol oxidase: 100642004.
  Thiosulfate <=> Sulfite. Thiosulfate + Cyanide ion <=> Sulfite + Thiocyanate (R01931, EC 2.8.1.1). Catalysed by thiosulfate/3-mercaptopyruvate sulfurtransferase: 100633040, 100640049, 105314270.
  ADP <=> AMP. ADP + H2O <=> AMP + Orthophosphate (R00122, EC 3.6.1.5). Catalysed by apyrase: 100640703, 105313493.
  AMP <=> Adenosine. ATP + Adenosine <=> ADP + AMP (R00185, EC 2.7.1.20). Catalysed by adenosine kinase: 100636293.
  Adenosine <=> Adenine. Adenosine + Orthophosphate <=> Adenine + alpha-D-Ribose 1-phosphate (R01561, EC 2.4.2.1). Catalysed by purine-nucleoside phosphorylase: 100635928, 100636351, 100641067, 109580769.
  AMP <=> Adenine. AMP + Diphosphate <=> Adenine + 5-Phospho-alpha-D-ribose 1-diphosphate (R00190, EC 2.4.2.7). Catalysed by adenine phosphoribosyltransferase: 100637956, 109586792.
